L-lysine biosynthesis VI in Streptococcus mutans UA159
Subsystem of Generated by homology with MetaCyc database (JunGeng/Microbiota-D3), a genome-scale metabolic model of Streptococcus mutans UA159. It holds 5 reactions and 5 genes.

1. 4-hydroxy-tetrahydrodipicolinate synthase, EC 4.3.3.7
   L-aspartate 4-semialdehyde + pyruvate -> (2S,4S)-4-hydroxy-2,3,4,5-tetrahydrodipicolinate + H+ + H2O  (system)
   Genes: NP_721385.1
   Evidence: PMID 20503968

2. 4-hydroxy-tetrahydrodipicolinate reductase, EC 1.17.1.8
   (2S,4S)-4-hydroxy-2,3,4,5-tetrahydrodipicolinate + NADH-P-OR-NOP + H+ -> (S)-2,3,4,5-tetrahydrodipicolinate + NAD(P)+ + H2O  (system)
   Genes: NP_721307.1
   Evidence: PMID 4378965

3. diaminopimelate decarboxylase, EC 4.1.1.20
   meso-diaminopimelate + H+ -> CO2 + L-lysine  (system)
   Genes: NP_722049.1

4. aspartate kinase;aspartokinase, EC 2.7.2.4
   ATP + L-aspartate -> ADP + L-aspartyl-4-phosphate  (system)
   Genes: NP_722075.1

5. aspartate semialdehyde dehydrogenase;aspartate-beta-semialdehyde dehydrogenase;aspartate-semialdehyde dehydrogenase, EC 1.2.1.11
   L-aspartate 4-semialdehyde + NADP+ + phosphate <-> L-aspartyl-4-phosphate + NADPH + H+  (system)
   Genes: NP_721384.1

Genes: NP_721385.1, NP_722049.1, NP_721307.1, NP_722075.1, NP_721384.1